Path2Models BMID000000141807: Propanoate metabolism
Organism: Methylobacterium sp. (strain 4-46)
26 reactions and 55 genes.
The model assigns no subsystems; reactions are grouped by the KEGG pathway of their KEGG reaction, so a group may be only a fragment of its pathway. Arrows are two-way because the pipeline did not curate directions.

- H(+) + malonyl-CoA(5-) ⇌ CO(2) + acetyl-CoA(4-) in the intracellular. malonyl-CoA carboxy-lyase (acetyl-CoA-forming) (EC 4.1.1.9), encoded by M446_6033.
- CoA + acetoacetyl-CoA(4-) ⇌ 2 acetyl-CoA(4-) in the intracellular. Acetyl-CoA:acetyl-CoA C-acetyltransferase (EC 2.3.1.16, 2.3.1.9), encoded by M446_0235 or M446_1246 or M446_3279 or M446_5280 or M446_6598.
- CoA + 3-oxopropanoate + NAD(+) ⇌ NADH(2-) + CO(2) + acetyl-CoA(4-) in the intracellular. 3-Oxopropanoate:NAD+ oxidoreductase (decarboxylating, CoA-acetylating) (EC 1.2.1.-, 1.2.1.18, 1.2.1.27), encoded by M446_1138 or M446_2475 or MetaCyc_GI2I_1146_MONOMER or MetaCyc_GI2I_2488_MONOMER.
- CO(2) + acetyl-CoA(4-) + NADPH ⇌ CoA + 3-oxopropanoate + NADP(+) in the intracellular. 3-Oxopropanoate:NADP+ oxidoreductase (decarboxylating, CoA-acetylating) (EC 1.2.1.-, 1.2.1.18), encoded by M446_1138 or M446_2475.
- 3-oxopropanoate + L-alanine zwitterion ⇌ beta-alanine zwitterion + pyruvate in the intracellular. L-Alanine:3-oxopropanoate aminotransferase (EC 2.6.1.18), encoded by M446_0765 or M446_3237 or M446_3868 or MetaCyc_GI2I_770_MONOMER or MetaCyc_GI2I_3265_MONOMER or MetaCyc_GI2I_3906_MONOMER.
- 3-oxopropanoate + L-glutamate ⇌ beta-alanine zwitterion + 2-oxoglutarate in the intracellular. beta-alanine:2-oxoglutarate aminotransferase (EC 2.6.1.19, 2.6.1.55), encoded by M446_0765 or M446_3237 or M446_3868.
- H(+) + malonyl-CoA(5-) + NADPH ⇌ CoA + 3-oxopropanoate + NADP(+) in the intracellular. 3-oxopropanoate:NADP+ oxidoreductase (CoA-malonylating) (EC 1.2.1.-, 1.2.1.18, 1.2.1.75), encoded by M446_1138 or M446_2475.
- acetate + propionyl-CoA(4-) ⇌ acetyl-CoA(4-) + propionate in the intracellular. Acetyl-CoA:propanoate CoA-transferase (EC 2.8.3.1), encoded by M446_0782.
- H(+) + malonyl-CoA(5-) + ADP + phosphate ⇌ acetyl-CoA(4-) + ATP + bicarbonate in the intracellular. Acetyl-CoA:carbon-dioxide ligase (ADP-forming) (EC 6.4.1.2), encoded by M446_0476 or M446_4796 or M446_5425 or M446_5426.
- H(+) + (S)-methylmalonyl-CoA(5-) + ADP + phosphate ⇌ ATP + bicarbonate + propionyl-CoA(4-) in the intracellular. Propanoyl-CoA:carbon-dioxide ligase (ADP-forming) (EC 6.4.1.3), encoded by M446_0385 or M446_3811.
- CoA + NAD(+) + (S)-methylmalonate semialdehyde ⇌ NADH(2-) + CO(2) + propionyl-CoA(4-) in the intracellular. (S)-Methylmalonate semialdehyde:NAD+ oxidoreductase (CoA-propanoylating) (EC 1.2.1.27), encoded by M446_1138 or M446_2475.
- H(+) + NADH(2-) + (R)-methylmalonyl-CoA(5-) ⇌ CoA + NAD(+) + (S)-methylmalonate semialdehyde in the intracellular. 3-Oxopropanoate:NAD+ oxidoreductase (decarboxylating, CoA-acetylating) (EC 1.2.1.18), encoded by M446_1138 or M446_2475.
- H(+) + NADH(2-) + propanal ⇌ propan-1-ol + NAD(+) in the intracellular. Propane-1,3-diol:NAD+ 1-oxidoreductase (EC 1.1.1.1, 1.1.1.202), encoded by MetaCyc_GI2I_110_MONOMER or MetaCyc_GI2I_1267_MONOMER or MetaCyc_GI2I_3256_MONOMER or MetaCyc_GI2I_3678_MONOMER or MetaCyc_GI2I_4364_MONOMER or MetaCyc_GI2I_4395_MONOMER or MetaCyc_GI2I_4500_MONOMER or MetaCyc_GI2I_4539_MONOMER or MetaCyc_GI2I_4836_MONOMER or MetaCyc_GI2I_4913_MONOMER or MetaCyc_GI2I_5694_MONOMER or MetaCyc_GI2I_6263_MONOMER.
- CoA + propanoyl phosphate ⇌ propionyl-CoA(4-) + phosphate in the intracellular. propanoyl-CoA:phosphate propanoyltransferase (EC 2.3.1.8, 2.3.1.n10), encoded by M446_1569.
- H(+) + AMP + propionyl-CoA(4-) ⇌ CoA + propanoyl-AMP(1-) in the intracellular. Propionyladenylate:CoA propionyltransferase (EC 6.2.1.1, 6.2.1.17), encoded by M446_2688 or M446_2199 or M446_2952.
- H(+) + ATP + propionate ⇌ diphosphate(3-) + propanoyl-AMP(1-) in the intracellular. ATP:propanoate adenylyltransferase (EC 2.8.3.1, 6.2.1.1, 6.2.1.17), encoded by M446_2688 or M446_2199 or M446_2952.
- Electron-transferring flavoprotein + propionyl-CoA(4-) ⇌ a reduced electron-transfer flavoprotein + acryloyl-CoA(4-) in the intracellular. Propanoyl-CoA:(acceptor) 2,3-oxidoreductase (EC 1.3.8.7, 1.3.99.3), encoded by M446_3403 or M446_4773.
- H2O + acryloyl-CoA(4-) ⇌ 3-hydroxypropanoyl-CoA(4-) in the intracellular. 3-Hydroxypropionyl-CoA hydro-lyase (EC 4.2.1.116, 4.2.1.17), encoded by M446_3281 or M446_4606 or M446_6833.
- (S)-lactate + propionyl-CoA(4-) ⇌ lactoyl-CoA(4-) + propionate in the intracellular. lactoyl-CoA:propanoate CoA-transferase (EC 2.8.3.1), encoded by M446_0782.
- ATP + propionate ⇌ propanoyl phosphate + ADP in the intracellular. ATP:propanoate phosphotransferase (EC 2.7.2.1, 2.7.2.15), encoded by M446_1568 or M446_6098.
- acetoacetate + acetyl-CoA(4-) ⇌ acetoacetyl-CoA(4-) + acetate in the intracellular. Acetoacetyl-CoA:acetate CoA-transferase (EC 2.8.3.8), encoded by M446_1572 or M446_1573.
- NH4(+) + 2-oxobutanoate ⇌ 1-aminocyclopropanecarboxylic acid zwitterion + H2O in the intracellular. 1-aminocyclopropane-1-carboxylate aminohydrolase (isomerizing) (EC 3.5.99.7), encoded by M446_0271 or MetaCyc_GI2I_273_MONOMER.
- ADP + phosphate + succinyl-CoA(5-) ⇌ CoA + succinate(2-) + ATP in the intracellular. Succinate:CoA ligase (ADP-forming) (EC 6.2.1.4, 6.2.1.5), encoded by M446_2162 or M446_2163.
- H(+) + CoA + succinate(2-) + GTP ⇌ GDP(2-) + phosphate + succinyl-CoA(5-) in the intracellular. Succinate:CoA ligase (GDP-forming) (EC 6.2.1.4), encoded by M446_2162 or M446_2163.
- succinyl-CoA(5-) ⇌ (R)-methylmalonyl-CoA(5-) in the intracellular. (R)-Methylmalonyl-CoA CoA-carbonylmutase (EC 5.4.99.2), encoded by M446_0217 or M446_3042.
- (R)-methylmalonyl-CoA(5-) ⇌ (S)-methylmalonyl-CoA(5-) in the intracellular. Methylmalonyl-CoA epimerase (EC 5.1.99.1), encoded by M446_4406.

Genes: M446_2162, M446_2163, M446_0235, M446_1246, M446_3279, M446_5280, M446_6598, M446_0217, M446_3042, M446_4406, M446_0385, M446_3811, M446_1138, M446_2475, M446_3281, M446_4606, M446_6833, M446_6033, MetaCyc_GI2I_1146_MONOMER, MetaCyc_GI2I_2488_MONOMER, M446_0765, M446_3237, M446_3868, MetaCyc_GI2I_770_MONOMER, MetaCyc_GI2I_3265_MONOMER, MetaCyc_GI2I_3906_MONOMER, M446_0782, M446_0476, M446_4796, M446_5425, M446_5426, M446_1569, M446_2688, M446_2199, M446_2952, M446_1568, M446_6098, M446_3403, M446_4773, M446_1572, M446_1573, M446_0271, MetaCyc_GI2I_273_MONOMER, MetaCyc_GI2I_110_MONOMER, MetaCyc_GI2I_1267_MONOMER, MetaCyc_GI2I_3256_MONOMER, MetaCyc_GI2I_3678_MONOMER, MetaCyc_GI2I_4364_MONOMER, MetaCyc_GI2I_4395_MONOMER, MetaCyc_GI2I_4500_MONOMER, MetaCyc_GI2I_4539_MONOMER, MetaCyc_GI2I_4836_MONOMER, MetaCyc_GI2I_4913_MONOMER, MetaCyc_GI2I_5694_MONOMER, MetaCyc_GI2I_6263_MONOMER